Propanoate metabolism in Toxoplasma gondii ME49
Subsystem of Model Exported from COBRA Toolbox (BioSystemsUM/merlinv4_paper), a genome-scale metabolic model of Toxoplasma gondii ME49. It holds 35 reactions and 62 genes.

- (2S,3R)-3-Hydroxybutane-1,2,3-tricarboxylate ⇌ Pyruvate + Succinate in the unknownCompartment1. (2S,3R)-3-hydroxybutane-1,2,3-tricarboxylate pyruvate-lyase (succinate-forming), encoded by TGME49_293810. Included by getKEGGModelForOrganism (using HMMs)
- L-Alanine + 3-Oxopropanoate ⇌ Pyruvate + beta-Alanine in the unknownCompartment1. L-Alanine:3-oxopropanoate aminotransferase, encoded by TGME49_269110. Included by getKEGGModelForOrganism (using HMMs)
- 2-Oxoglutarate + beta-Alanine ⇌ L-Glutamate + 3-Oxopropanoate in the unknownCompartment1. beta-alanine:2-oxoglutarate aminotransferase, encoded by TGME49_269110. Included by getKEGGModelForOrganism (using HMMs)
- NAD+ + CoA + 3-Oxopropanoate ⇌ NADH + CO2 + Acetyl-CoA + H+ in the unknownCompartment1. 3-Oxopropanoate:NAD+ oxidoreductase (decarboxylating, CoA-acetylating), encoded by TGME49_222160 or TGME49_257480 or TGME49_311370. Included by getKEGGModelForOrganism (using HMMs)
- Malonyl-CoA ⇌ CO2 + Acetyl-CoA in the unknownCompartment1. malonyl-CoA carboxy-lyase (acetyl-CoA-forming), encoded by SRS59K. Included by getKEGGModelForOrganism (using HMMs)
- 2 Acetyl-CoA ⇌ CoA + Acetoacetyl-CoA in the unknownCompartment1. acetyl-CoA:acetyl-CoA C-acetyltransferase, encoded by TGME49_301120 or TGME49_273740. Included by getKEGGModelForOrganism (using HMMs)
- NADP+ + CoA + 3-Oxopropanoate ⇌ NADPH + CO2 + Acetyl-CoA + H+ in the unknownCompartment1. 3-Oxopropanoate:NADP+ oxidoreductase (decarboxylating, CoA-acetylating), encoded by TGME49_222160 or TGME49_257480 or TGME49_311370. Included by getKEGGModelForOrganism (using HMMs)
- ATP + Acetyl-CoA + HCO3- ⇌ ADP + Orthophosphate + Malonyl-CoA in the unknownCompartment1. acetyl-CoA:carbon-dioxide ligase (ADP-forming), encoded by PDHE2 or TGME49_219550 or TGME49_285680 or TGME49_284190 or TGME49_269600 or ACC1 or ACC2 or SRS59B. Included by getKEGGModelForOrganism (using HMMs)
- NAD+ + 3-Hydroxypropanoate ⇌ NADH + H+ + 3-Oxopropanoate in the unknownCompartment1. 3-hydroxypropanoate:NAD+ oxidoreductase, encoded by TGME49_263430 or TGME49_272410. Included by getKEGGModelForOrganism (using HMMs)
- ATP + CoA + Succinate ⇌ ADP + Orthophosphate + Succinyl-CoA in the unknownCompartment1. Succinate:CoA ligase (ADP-forming), encoded by SCSA or TGME49_309752. Included by getKEGGModelForOrganism (using HMMs)
- CoA + Succinate + GTP ⇌ Orthophosphate + GDP + Succinyl-CoA in the unknownCompartment1. Succinate:CoA ligase (GDP-forming), encoded by SCSA or TGME49_309752. Included by getKEGGModelForOrganism (using HMMs)
- CoA + 2-Methylcitrate ⇌ H2O + Oxaloacetate + Propanoyl-CoA in the unknownCompartment1. propanoyl-CoA:oxaloacetate C-propanoyltransferase (thioester-hydrolysing, 1-carboxyethyl-forming);, encoded by TGME49_203110 or TGME49_263130. Included by getKEGGModelForOrganism (using HMMs)
- NADP+ + Propanoyl-CoA ⇌ NADPH + H+ + Propenoyl-CoA in the unknownCompartment1. propanoyl-CoA:NADP+ 2-oxidoreductase;, encoded by TGME49_294820. Included by getKEGGModelForOrganism (using HMMs)
- 3-Hydroxypropionyl-CoA ⇌ H2O + Propenoyl-CoA in the unknownCompartment1. 3-Hydroxypropionyl-CoA hydro-lyase, encoded by TGME49_294820 or TGME49_217740 or HAD2SCP2 or TGME49_232090 or TGME49_317705 or TGME49_310830 or TGME49_202140 or TGME49_242390. Included by getKEGGModelForOrganism (using HMMs)
- Propanoyl-CoA + Electron-transferring flavoprotein ⇌ Propenoyl-CoA + Reduced electron-transferring flavoprotein in the unknownCompartment1. propanoyl-CoA:electron-transfer flavoprotein 2,3-oxidoreductase, encoded by TGME49_231900 or TGME49_266270 or TGME49_205430. Included by getKEGGModelForOrganism (using HMMs)
- Oxygen + Propanoyl-CoA ⇌ Hydrogen peroxide + Propenoyl-CoA in the unknownCompartment1. propanoyl-CoA:oxygen 2-oxidoreductase, encoded by TGME49_247500 or TGME49_315480 or TGME49_231900. Included by getKEGGModelForOrganism (using HMMs)
- (S)-Methylmalonyl-CoA ⇌ CO2 + Propanoyl-CoA in the unknownCompartment1. (S)-methylmalonyl-CoA carboxy-lyase (propanoyl-CoA-forming), encoded by TGME49_317705 or TGME49_310830 or TGME49_202140 or TGME49_242390. Included by getKEGGModelForOrganism (using HMMs)
- CoA + Propionyladenylate ⇌ AMP + Propanoyl-CoA in the unknownCompartment1. Propionyladenylate:CoA propionyltransferase, encoded by TGME49_266640 or TGME49_232580. Included by getKEGGModelForOrganism (using HMMs)
- NAD+ + CoA + (S)-Methylmalonate semialdehyde ⇌ NADH + CO2 + H+ + Propanoyl-CoA in the unknownCompartment1. (S)-Methylmalonate semialdehyde:NAD+ oxidoreductase (CoA-propanoylating), encoded by TGME49_222160 or TGME49_257480 or TGME49_311370. Included by getKEGGModelForOrganism (using HMMs)
- ATP + Propanoyl-CoA + HCO3- ⇌ ADP + Orthophosphate + (S)-Methylmalonyl-CoA in the unknownCompartment1. propanoyl-CoA:carbon-dioxide ligase (ADP-forming), encoded by TGME49_284190 or ACC1 or ACC2 or TGME49_269680. Included by getKEGGModelForOrganism (using HMMs)
- (R)-Methylmalonyl-CoA ⇌ (S)-Methylmalonyl-CoA in the unknownCompartment1. Methylmalonyl-CoA epimerase, encoded by TGME49_248400. Included by getKEGGModelForOrganism (using HMMs)
- Propanoyl-CoA + Enzyme N6-(dihydrolipoyl)lysine ⇌ CoA + Enzyme N6-(S-propyldihydrolipoyl)lysine in the unknownCompartment1. propanoyl-CoA:enzyme N6-(dihydrolipoyl)lysine S-propanoyltransferase, encoded by PDHE2 or TGME49_219550 or TGME49_319920. Included by getKEGGModelForOrganism (using HMMs)
- Enzyme N6-(lipoyl)lysine + 2-(alpha-Hydroxypropyl)thiamine diphosphate ⇌ Thiamin diphosphate + Enzyme N6-(S-propyldihydrolipoyl)lysine in the unknownCompartment1. R10997, encoded by PDHE1A or TGME49_239490 or TGME49_292100 or PDHE1B or TGME49_314400. Included by getKEGGModelForOrganism (using HMMs)
- Thiamin diphosphate + 2-Oxobutanoate ⇌ CO2 + 2-(alpha-Hydroxypropyl)thiamine diphosphate in the unknownCompartment1. R10996, encoded by PDHE1A or TGME49_239490 or TGME49_292100 or PDHE1B or TGME49_314400. Included by getKEGGModelForOrganism (using HMMs)
- NAD+ + 2-Hydroxybutanoic acid ⇌ NADH + H+ + 2-Oxobutanoate in the unknownCompartment1. 2-hydroxybutyrate:NAD+ oxidoreductase, encoded by LDH2 or LDH1 or MDH. Included by getKEGGModelForOrganism (using HMMs)
- ATP + Propanoate ⇌ Diphosphate + Propionyladenylate in the unknownCompartment1. ATP:propanoate adenylyltransferase, encoded by TGME49_266640 or TGME49_232580. Included by getKEGGModelForOrganism (using HMMs)
- NADP+ + (S)-Lactaldehyde ⇌ NADPH + H+ + Methylglyoxal in the unknownCompartment1. (S)-lactaldehyde:NADP+ oxidoreductase, encoded by TGME49_225880 or TGME49_203580. Included by getKEGGModelForOrganism (using HMMs)
- CoA + 3-Hydroxypropanoate ⇌ H2O + 3-Hydroxypropionyl-CoA in the unknownCompartment1. rxn02261, encoded by TGME49_317705 or TGME49_224090 or TGME49_294190. Included by getKEGGModelForOrganism (using HMMs)
- 2-Methylcitrate ⇌ H2O + (Z)-But-2-ene-1,2,3-tricarboxylate in the unknownCompartment1. (2S,3S)-2-hydroxybutane-1,2,3-tricarboxylate hydro-lyase [(Z)-but-2-ene-1,2,3-tricarboxylate-forming], encoded by TGME49_213680. Included by getKEGGModelForOrganism (using HMMs)
- (2S,3R)-3-Hydroxybutane-1,2,3-tricarboxylate ⇌ H2O + (Z)-But-2-ene-1,2,3-tricarboxylate in the unknownCompartment1. (2S,3R)-3-Hydroxybutane-1,2,3-tricarboxylate hydro-lyase, encoded by TGME49_317705. Included by getKEGGModelForOrganism (using HMMs)
- 2-Methyl-trans-aconitate ⇌ (Z)-But-2-ene-1,2,3-tricarboxylate in the unknownCompartment1. R11264, encoded by TGME49_224490 or TGME49_269430. Included by getKEGGModelForOrganism (using HMMs)
- NAD+ + Enzyme N6-(dihydrolipoyl)lysine ⇌ NADH + H+ + Enzyme N6-(lipoyl)lysine in the unknownCompartment1. enzyme N6-(dihydrolipoyl)lysine:NAD+ oxidoreductase, encoded by PDHE3I or TGME49_219130 or PDHE3II or TGME49_309730 or TGME49_246920. Included by getKEGGModelForOrganism (using HMMs)
- 2-Methylcitrate ⇌ H2O + 2-Methyl-trans-aconitate in the unknownCompartment1. (2S,3S)-2-hydroxybutane-1,2,3-tricarboxylate hydro-lyase (2-methyl-trans-aconitate forming), encoded by TGME49_226730. Included by getKEGGModelForOrganism (using HMMs)
- NADPH + H+ + Acetone ⇌ NADP+ + Propan-2-ol in the unknownCompartment1. propan-2-ol:NADP+ oxidoreductase, encoded by TGME49_311780. Included by getKEGGModelForOrganism (using HMMs)
- NAD+ + Propan-2-ol ⇌ NADH + H+ + Acetone in the unknownCompartment1. propan-2-ol:NAD+ oxidoreductase, encoded by TGME49_311780. Included by getKEGGModelForOrganism (using HMMs)